AGORA2 Bacillus sp B jedd: Lysine metabolism
Organism: Bacillus sp B jedd
9 reactions and 9 genes.

- 2-Oxoglutarate + N6-Acetyl-LL-2,6-diaminoheptanedioate <-> N Acetyl L 2 amino 6 oxopimelate + L-glutamate in the cytosol. Acetyl-L,L-diaminopimelate aminotransferase (EC 2.6.1.-), encoded by BN1002_RS07105.
- H2O + N6-Acetyl-LL-2,6-diaminoheptanedioate -> LL-2,6-Diaminoheptanedioate + Acetate in the cytosol. N-acetyl-L,L-diaminopimelate deacetylase irreversible, encoded by BN1002_RS07175.
- LL-2,6-Diaminoheptanedioate <-> meso-2,6-Diaminoheptanedioate in the cytosol. diaminopimelate epimerase (EC 5.1.1.7), encoded by BN1002_RS11430.
- meso-2,6-Diaminoheptanedioate + H+ -> CO2 + L-lysine in the cytosol. diaminopimelate decarboxylase (EC 4.1.1.20), encoded by BN1002_RS12365 or BN1002_RS16990.
- L-Aspartate 4-semialdehyde + Pyruvate -> 2,3-Dihydrodipicolinate + 2 H2O + H+ in the cytosol. dihydrodipicolinate synthase (EC 4.3.3.7), encoded by BN1002_RS08165.
- 2,3-Dihydrodipicolinate + H+ + NADPH -> NADP+ + 2,3,4,5-Tetrahydrodipicolinate in the cytosol. dihydrodipicolinate reductase (NADPH) (EC 1.3.1.26), encoded by BN1002_RS12005.
- NAD+ + 2,3,4,5-Tetrahydrodipicolinate <-> 2,3-Dihydrodipicolinate + H+ + NADH in the cytosol. 2,3,4,5-Tetrahydrodipicolinate:NAD+ oxidoreductase, encoded by BN1002_RS12005.
- L-2-Amino-6-oxopimelate -> H2O + H+ + 2,3,4,5-Tetrahydrodipicolinate in the cytosol. L-2-Amino-6-oxopimelate conversion to 2,3,4,5-Tetrahydrodipicolinate (spontaneous), no gene assigned.
- H2O + N-Succinyl-LL-2,6-diaminoheptanedioate -> LL-2,6-Diaminoheptanedioate + Succinate in the cytosol. succinyl-diaminopimelate desuccinylase (EC 3.5.1.18), encoded by BN1002_RS06375 or BN1002_RS10495.